filtered-Reactions.tbl (DriesClose/Validation-PaRMMoSaHN): methyl ketone biosynthesis (engineered)
Organism: an organism or community that the file does not name
5 reactions and 1 gene.

1. acyl-CoA oxidase (octadecanoyl-CoA), peroxisomal, EC 1.3.3.6
   H+ + O2 + strcoa → H2O2 + (2E)-Octadecenoyl-CoA  (cytosol)
   Genes: EGBHEG_25185

2. acyl-CoA oxidase (hexadecanoyl-CoA), peroxisomal, EC 1.3.3.6
   O2 + Palmitoyl-CoA → H2O2 + (2E)-Hexadecenoyl-CoA  (cytosol)
   Genes: EGBHEG_25185

3. acyl-CoA oxidase, EC 1.3.3.6
   O2 + Myristoyl-CoA → H2O2 + (2E)-Tetradecenoyl-CoA  (cytosol)
   Genes: EGBHEG_25185

4. acyl-CoA oxidase (dodecanoyl-CoA), peroxisomal, EC 1.3.3.6
   O2 + Lauroyl-CoA → H2O2 + (2E)-Dodecenoyl-CoA  (cytosol)
   Genes: EGBHEG_25185

5. acyl-CoA oxidase (decanoyl-CoA), peroxisomal, EC 1.3.3.6
   O2 + Decanoyl-CoA → H2O2 + (2E)-Decenoyl-CoA  (cytosol)
   Genes: EGBHEG_25185